One subsystem of Path2Models BMID000000141032, a genome-scale metabolic model of Ralstonia solanacearum (strain GMI1000): 31 reactions and 63 genes.
The model assigns no subsystems; reactions are grouped by the KEGG pathway of their KEGG reaction, so a group may be only a fragment of its pathway. Arrows are two-way because the pipeline did not curate directions.

1. (R)-3-((R)-3-Hydroxybutanoyloxy)-butanoate hydroxybutanoylhydrolase, EC 3.1.1.22
   H2O + (R)-3-[(R)-3-hydroxybutanoyloxy]butanoate ⇌ H(+) + 2 (R)-3-hydroxybutanoate  (intracellular)
   Genes: RSc1334

2. (R)-3-Hydroxybutanoate:NAD+ oxidoreductase, EC 1.1.1.30
   (R)-3-hydroxybutanoate + NAD(+) ⇌ H(+) + NADH(2-) + acetoacetate  (intracellular)
   Genes: RS02396 or RSc1572 or MetaCyc_GCVU_4568_MONOMER or MetaCyc_GCVU_1601_MONOMER

3. (S)-3-hydroxy-3-methylglutaryl-CoA acetoacetate-lyase (acetyl-CoA-forming), EC 4.1.3.4
   acetoacetate + acetyl-CoA(4-) ⇌ (3S)-3-hydroxy-3-methylglutaryl-CoA(5-)  (intracellular)
   Genes: RSc0261 or MetaCyc_GCVU_262_MONOMER

4. succinyl-CoA:acetoacetate CoA-transferase, EC 2.8.3.5
   acetoacetate + succinyl-CoA(5-) ⇌ acetoacetyl-CoA(4-) + succinate(2-)  (intracellular)
   Genes: RSc1570 or RSc1571

5. (S)-3-Hydroxybutanoyl-CoA:NAD+ oxidoreductase, EC 1.1.1.157, 1.1.1.211, 1.1.1.35
   H(+) + NADH(2-) + acetoacetyl-CoA(4-) ⇌ (S)-3-hydroxybutanoyl-CoA(4-) + NAD(+)  (intracellular)
   Genes: RSc0474 or RSc1759 or RSc0244 or RSc2013

6. (S)-3-Hydroxybutanoyl-CoA hydro-lyase, EC 4.2.1.-, 4.2.1.116, 4.2.1.17, 4.2.1.55
   H2O + crotonoyl-CoA(4-) ⇌ (S)-3-hydroxybutanoyl-CoA(4-)  (intracellular)
   Genes: RS01778 or RSc0304 or RSc2872

7. (S)-3-Hydroxybutanoyl-CoA:NADP+ oxidoreductase, EC 1.1.1.157, 1.1.1.35
   H(+) + acetoacetyl-CoA(4-) + NADPH ⇌ (S)-3-hydroxybutanoyl-CoA(4-) + NADP(+)  (intracellular)
   Genes: RSc0244 or RSc2013 or RSc0474 or RSc1759

8. Succinate-semialdehyde:NADP+ oxidoreductase, EC 1.2.1.16, 1.2.1.79
   2 H(+) + succinate(2-) + NADPH ⇌ 4-oxobutanoate + H2O + NADP(+)  (intracellular)
   Genes: RSc0028 or RSp1611 or MetaCyc_GCVU_5120_MONOMER or MetaCyc_GCVU_28_MONOMER

9. (R)-3-Hydroxybutanoyl-CoA:NADP+ oxidoreductase, EC 1.1.1.36
   H(+) + acetoacetyl-CoA(4-) + NADPH ⇌ (R)-3-hydroxybutanoyl-CoA(4-) + NADP(+)  (intracellular)
   Genes: RSc1633

10. R04254, EC 2.3.1.-
   CoA + poly(3-hydroxybutyrate) ⇌ (R)-3-hydroxybutanoyl-CoA(4-)  (intracellular)
   Genes: RSc1631

11. (3R)-3-Hydroxybutanoyl-CoA hydro-lyase, EC 1.1.1.36, 4.2.1.55
   H2O + crotonoyl-CoA(4-) ⇌ (R)-3-hydroxybutanoyl-CoA(4-)  (intracellular)

12. R03545, EC 1.1.1.-
   H(+) + butanal + NADPH ⇌ butan-1-ol + NADP(+)  (intracellular)
   Genes: RSc0180 or RSc0624 or RSc1771

13. R03544, EC 1.1.1.-
   H(+) + NADH(2-) + butanal ⇌ butan-1-ol + NAD(+)  (intracellular)
   Genes: RSc0180 or RSc0624 or RSc1771

14. Succinate-semialdehyde:NAD+ oxidoreductase, EC 1.2.1.16, 1.2.1.24
   2 H(+) + NADH(2-) + succinate(2-) ⇌ 4-oxobutanoate + H2O + NAD(+)  (intracellular)
   Genes: RSc0028 or RSp1611

15. 4-Hydroxybutanoate:NAD+ oxidoreductase, EC 1.1.1.61
   H(+) + NADH(2-) + 4-oxobutanoate ⇌ 4-hydroxybutyrate + NAD(+)  (intracellular)
   Genes: RSp0986 or MetaCyc_GCVU_4495_MONOMER or MetaCyc_GCVU_1805_MONOMER

16. Butanoyl-CoA:(acceptor) 2,3-oxidoreductase, EC 1.3.1.44, 1.3.8.1, 1.3.99.2
   H(+) + NADH(2-) + crotonoyl-CoA(4-) ⇌ butanoyl-CoA + NAD(+)  (intracellular)
   Genes: RSc1762 or RS02011 or RSc0537 or RSc2020

17. Butanoyl-CoA:oxygen 2-oxidoreductase, EC 1.3.3.6, 1.3.8.1, 1.3.8.7, 1.3.99.-, 1.3.99.2, 1.3.99.3
   H(+) + crotonoyl-CoA(4-) + FADH2 ⇌ H(+) + butanoyl-CoA + FAD  (intracellular)
   Genes: RSc0537 or RSc1762 or RS02011 or RSc2020

18. butanal:NAD+ oxidoreductase (CoA-acylating), EC 1.2.1.10, 1.2.1.57
   H(+) + NADH(2-) + butanoyl-CoA ⇌ butanal + CoA + NAD(+)  (intracellular)
   Genes: RS01665

19. butanal:NADP+ oxidoreductase (CoA-acylating), EC 1.2.1.10, 1.2.1.57
   H(+) + butanoyl-CoA + NADPH ⇌ butanal + CoA + NADP(+)  (intracellular)

20. (R)-Malate:NAD+ oxidoreductase (decarboxylating), EC 1.1.1.83
   (R)-malate(2-) + NAD(+) ⇌ NADH(2-) + CO(2) + pyruvate  (intracellular)
   Genes: RSp0996 or RSp1612

21. pyruvate:pyruvate acetaldehydetransferase (decarboxylating), EC 2.2.1.6, 4.1.3.18
   H(+) + 2 pyruvate ⇌ CO(2) + 2-acetyllactate  (intracellular)
   Genes: RSc1353 or RSc2076 or RSc2077 or MetaCyc_GCVU_1260_MONOMER or MetaCyc_GCVU_1375_MONOMER or MetaCyc_GCVU_2113_MONOMER or MetaCyc_GCVU_2114_MONOMER

22. pyruvate:ferredoxin 2-oxidoreductase (CoA-acetylating), EC 1.2.7.-, 1.2.7.1
   H(+) + CO(2) + reduced ferredoxin + acetyl-CoA(4-) ⇌ CoA + oxidized ferredoxin + pyruvate  (intracellular)
   Genes: RSc1271 or RSc1600 or RSc1601 or RSc1603 or RSc1797 or RSc1798 or RSc1799

23. 4-aminobutyrate transaminase (pyruvate dependent), EC 2.6.1.-, 2.6.1.96
   4-oxobutanoate + L-alanine zwitterion ⇌ 4-aminobutanoate + pyruvate  (intracellular)
   Genes: RSc0029

24. 4-aminobutanoate:2-oxoglutarate aminotransferase, EC 2.6.1.19
   4-oxobutanoate + L-glutamate ⇌ 4-aminobutanoate + 2-oxoglutarate  (intracellular)
   Genes: RSc0029 or MetaCyc_GCVU_29_MONOMER

25. Acetyl-CoA:formate C-acetyltransferase, EC 1.97.1.4, 2.3.1.54
   CoA + pyruvate ⇌ acetyl-CoA(4-) + formate  (intracellular)
   Genes: RSc1271 or RSc1600 or RSc1601 or RSc1603 or RSc1797 or RSc1798 or RSc1799

26. Acetyl-CoA:acetyl-CoA C-acetyltransferase, EC 2.3.1.16, 2.3.1.9
   CoA + acetoacetyl-CoA(4-) ⇌ 2 acetyl-CoA(4-)  (intracellular)
   Genes: RSc0276 or RSc1632 or RSc1637 or RSc1761

27. Butanoyl-CoA:acetate CoA-transferase, EC 2.8.3.8
   acetyl-CoA(4-) + butyrate ⇌ butanoyl-CoA + acetate  (intracellular)

28. Glutaconyl-1-CoA carboxy-lyase, EC 1.3.8.6, 4.1.1.70
   H(+) + trans-glutaconyl-CoA ⇌ CO(2) + crotonoyl-CoA(4-)  (intracellular)
   Genes: MetaCyc_GCVU_761_MONOMER

29. Succinate:ubiquinone oxidoreductase, EC 1.3.5.1
   succinate(2-) + Ubiquinone ⇌ Ubiquinol + fumarate(2-)  (intracellular)
   Genes: RSc1993 or RSc1994 or RSc1995 or RSc1996

30. Maleate cis-trans-isomerase, EC 5.2.1.1
   fumarate(2-) ⇌ maleate(2-)  (intracellular)
   Genes: RSc1822 or MetaCyc_GCVU_1856_MONOMER

31. R05118, EC 3.1.1.75
   (R)-3-[(R)-3-hydroxybutanoyloxy]butanoate + Poly[(R)-3-hydroxybutanoate]x ⇌ H2O + poly(3-hydroxybutyrate)  (intracellular)
   Genes: RSc1008

Subsystem: Butanoate metabolism